Male whole body metabolic reconstruction, Harvetta. (Digital-Metabolic-Twin-Centre/gpuGEM): Transport, biofluid (part 46 of 78)
Organism: Homo sapiens
19248 reactions and 3 genes.

10896. Export ofHC02191[csf] from CSF to blood via lyymph (BBB_HC02191[CSF]exp)
   Lithocholic acid [csf] => Lithocholic acid [bc]

10897. Colon_EX_HC02191(e)_[bc]
   Lithocholic acid [bc] => Lithocholic acid [extracellular space]

10898. Pancreas_EX_HC02191(e)_[bc]
   Lithocholic acid [bc] => Lithocholic acid [extracellular space]

10899. Lung_EX_HC02191(e)_[bc]
   Lithocholic acid [extracellular space] <=> Lithocholic acid [bc]

10900. Exchange of Taurolithocholate (Kidney) (Kidney_EX_HC02192[bcK]_[bc])
   Lithocholyltaurine [bcK] => Lithocholyltaurine [bc]

10901. Kidney_EX_HC02192(e)_[bc]
   Lithocholyltaurine [bc] => Lithocholyltaurine [extracellular space]

10902. Kidney_EX_HC02192(e)_[u]
   Lithocholyltaurine [extracellular space] => Lithocholyltaurine [compartment u]

10903. Exchange of Taurolithocholate (from[e] toblood) (Liver_EX_HC02192(e)_[bc])
   Lithocholyltaurine [extracellular space] <=> Lithocholyltaurine [bc]

10904. Exchange of Taurolithocholate (frombloodto[e] (Gall_EX_HC02192(e)_[bc])
   Lithocholyltaurine [bc] => Lithocholyltaurine [extracellular space]

10905. Lung_EX_HC02192(e)_[bc]
   Lithocholyltaurine [extracellular space] <=> Lithocholyltaurine [bc]

10906. Exchange of Glycolithocholate (Kidney) (Kidney_EX_HC02193[bcK]_[bc])
   Lithocholic acid glycine conjugate [bcK] => Lithocholic acid glycine conjugate [bc]

10907. Kidney_EX_HC02193(e)_[bc]
   Lithocholic acid glycine conjugate [bc] => Lithocholic acid glycine conjugate [extracellular space]

10908. Kidney_EX_HC02193(e)_[u]
   Lithocholic acid glycine conjugate [extracellular space] => Lithocholic acid glycine conjugate [compartment u]

10909. Exchange of Glycolithocholate (from[e] toblood) (Liver_EX_HC02193(e)_[bc])
   Lithocholic acid glycine conjugate [extracellular space] <=> Lithocholic acid glycine conjugate [bc]

10910. Exchange of Glycolithocholate (frombloodto[e] (Gall_EX_HC02193(e)_[bc])
   Lithocholic acid glycine conjugate [bc] => Lithocholic acid glycine conjugate [extracellular space]

10911. Lung_EX_HC02193(e)_[bc]
   Lithocholic acid glycine conjugate [extracellular space] <=> Lithocholic acid glycine conjugate [bc]

10912. Exchange of Ursodeoxycholate (Kidney) (Kidney_EX_HC02194[bcK]_[bc])
   Ursodeoxycholic acid [bcK] => Ursodeoxycholic acid [bc]

10913. Exchange of Tauroursodeoxycholate (Kidney) (Kidney_EX_HC02195[bcK]_[bc])
   Tauroursodeoxycholate [bcK] => Tauroursodeoxycholate [bc]

10914. Exchange of Glycoursodeoxycholate (Kidney) (Kidney_EX_HC02196[bcK]_[bc])
   Glycoursodeoxycholic acid [bcK] => Glycoursodeoxycholic acid [bc]

10915. Exchange of Sulfoglycolithocholate (Kidney) (Kidney_EX_HC02197[bcK]_[bc])
   Sulfolithocholylglycine [bcK] => Sulfolithocholylglycine [bc]

10916. Kidney_EX_HC02197(e)_[bc]
   Sulfolithocholylglycine [bc] => Sulfolithocholylglycine [extracellular space]

10917. Kidney_EX_HC02197(e)_[u]
   Sulfolithocholylglycine [extracellular space] => Sulfolithocholylglycine [compartment u]

10918. Exchange of Sulfoglycolithocholate (from[e] toblood) (Liver_EX_HC02197(e)_[bc])
   Sulfolithocholylglycine [extracellular space] <=> Sulfolithocholylglycine [bc]

10919. Exchange of Sulfoglycolithocholate (frombloodto[e] (Gall_EX_HC02197(e)_[bc])
   Sulfolithocholylglycine [bc] => Sulfolithocholylglycine [extracellular space]

10920. Lung_EX_HC02197(e)_[bc]
   Sulfolithocholylglycine [extracellular space] <=> Sulfolithocholylglycine [bc]

10921. Exchange of 2-[ (4R)-4-[ (1S, 2S, 5R, 7R, 10R, 11S, 14R, 15R)-2, 15-Dimethyl-5- (Sulfonatooxy)Tetracyclo[8.7.0.0^{2, 7}.0^{11, 15}]Heptadecan-14-Yl]Pentanamido]Ethane-1-Sulfonate (Kidney) (Kidney_EX_HC02198[bcK]_[bc])
   Taurolithocholic acid 3-sulfate [bcK] => Taurolithocholic acid 3-sulfate [bc]

10922. Kidney_EX_HC02198(e)_[bc]
   Taurolithocholic acid 3-sulfate [bc] => Taurolithocholic acid 3-sulfate [extracellular space]

10923. Kidney_EX_HC02198(e)_[u]
   Taurolithocholic acid 3-sulfate [extracellular space] => Taurolithocholic acid 3-sulfate [compartment u]

10924. Exchange of 2-[ (4R)-4-[ (1S, 2S, 5R, 7R, 10R, 11S, 14R, 15R)-2, 15-Dimethyl-5- (Sulfonatooxy)Tetracyclo[8.7.0.0^{2, 7}.0^{11, 15}]Heptadecan-14-Yl]Pentanamido]Ethane-1-Sulfonate (from[e] toblood) (Liver_EX_HC02198(e)_[bc])
   Taurolithocholic acid 3-sulfate [extracellular space] <=> Taurolithocholic acid 3-sulfate [bc]

10925. Exchange of 2-[ (4R)-4-[ (1S, 2S, 5R, 7R, 10R, 11S, 14R, 15R)-2, 15-Dimethyl-5- (Sulfonatooxy)Tetracyclo[8.7.0.0^{2, 7}.0^{11, 15}]Heptadecan-14-Yl]Pentanamido]Ethane-1-Sulfonate (frombloodto[e] (Gall_EX_HC02198(e)_[bc])
   Taurolithocholic acid 3-sulfate [bc] => Taurolithocholic acid 3-sulfate [extracellular space]

10926. Colon_EX_HC02198(e)_[bc]
   Taurolithocholic acid 3-sulfate [bc] => Taurolithocholic acid 3-sulfate [extracellular space]

10927. Lung_EX_HC02198(e)_[bc]
   Taurolithocholic acid 3-sulfate [extracellular space] <=> Taurolithocholic acid 3-sulfate [bc]

10928. Exchange of Prostaglandin A1 (Kidney) (Kidney_EX_HC02202[bcK]_[bc])
   Prostaglandin A1 [bcK] => Prostaglandin A1 [bc]

10929. Kidney_EX_HC02202(e)_[bc]
   Prostaglandin A1 [bc] => Prostaglandin A1 [extracellular space]

10930. Kidney_EX_HC02202(e)_[u]
   Prostaglandin A1 [extracellular space] => Prostaglandin A1 [compartment u]

10931. Exchange of Prostaglandin A1 (from[e] toblood) (Liver_EX_HC02202(e)_[bc])
   Prostaglandin A1 [extracellular space] <=> Prostaglandin A1 [bc]

10932. Colon_EX_HC02202(e)_[bc]
   Prostaglandin A1 [bc] => Prostaglandin A1 [extracellular space]

10933. Exchange of Prostaglandin-A2 (Kidney) (Kidney_EX_HC02203[bcK]_[bc])
   Prostaglandin A2 [bcK] => Prostaglandin A2 [bc]

10934. Exchange of Prostaglandin-B1 (Kidney) (Kidney_EX_HC02204[bcK]_[bc])
   Prostaglandin B1 [bcK] => Prostaglandin B1 [bc]

10935. Kidney_EX_HC02204(e)_[bc]
   Prostaglandin B1 [bc] => Prostaglandin B1 [extracellular space]

10936. Kidney_EX_HC02204(e)_[u]
   Prostaglandin B1 [extracellular space] => Prostaglandin B1 [compartment u]

10937. Colon_EX_HC02204(e)_[bc]
   Prostaglandin B1 [bc] => Prostaglandin B1 [extracellular space]

10938. Liver_EX_HC02204(e)_[bc]
   Prostaglandin B1 [extracellular space] <=> Prostaglandin B1 [bc]

10939. Exchange of Prostaglandin-B2 (Kidney) (Kidney_EX_HC02205[bcK]_[bc])
   Prostaglandin B2 [bcK] => Prostaglandin B2 [bc]

10940. Kidney_EX_HC02205(e)_[bc]
   Prostaglandin B2 [bc] => Prostaglandin B2 [extracellular space]

10941. Kidney_EX_HC02205(e)_[u]
   Prostaglandin B2 [extracellular space] => Prostaglandin B2 [compartment u]

10942. Colon_EX_HC02205(e)_[bc]
   Prostaglandin B2 [bc] => Prostaglandin B2 [extracellular space]

10943. Liver_EX_HC02205(e)_[bc]
   Prostaglandin B2 [extracellular space] <=> Prostaglandin B2 [bc]

10944. Exchange of Prostaglandin C1 (Kidney) (Kidney_EX_HC02206[bcK]_[bc])
   Prostaglandin C1 [bcK] => Prostaglandin C1 [bc]

10945. Kidney_EX_HC02206(e)_[bc]
   Prostaglandin C1 [bc] => Prostaglandin C1 [extracellular space]

10946. Kidney_EX_HC02206(e)_[u]
   Prostaglandin C1 [extracellular space] => Prostaglandin C1 [compartment u]

10947. Colon_EX_HC02206(e)_[bc]
   Prostaglandin C1 [bc] => Prostaglandin C1 [extracellular space]

10948. Liver_EX_HC02206(e)_[bc]
   Prostaglandin C1 [extracellular space] <=> Prostaglandin C1 [bc]

10949. Exchange of Prostaglandin-C2 (Kidney) (Kidney_EX_HC02207[bcK]_[bc])
   Prostaglandin-c2 [bcK] => Prostaglandin-c2 [bc]

10950. Kidney_EX_HC02207(e)_[bc]
   Prostaglandin-c2 [bc] => Prostaglandin-c2 [extracellular space]

10951. Kidney_EX_HC02207(e)_[u]
   Prostaglandin-c2 [extracellular space] => Prostaglandin-c2 [compartment u]

10952. Colon_EX_HC02207(e)_[bc]
   Prostaglandin-c2 [bc] => Prostaglandin-c2 [extracellular space]

10953. Liver_EX_HC02207(e)_[bc]
   Prostaglandin-c2 [extracellular space] <=> Prostaglandin-c2 [bc]

10954. Exchange of Prostaglandin-E3 (Kidney) (Kidney_EX_HC02213[bcK]_[bc])
   Prostaglandin E3 [bcK] => Prostaglandin E3 [bc]

10955. Exchange of Sulfochenodeoxycholate (Kidney) (Kidney_EX_HC02220[bcK]_[bc])
   Sulfochenodeoxycholate [bcK] => Sulfochenodeoxycholate [bc]

10956. Exchange of L-2-Aminoadipate (Kidney) (Kidney_EX_L2aadp[bcK]_[bc])
   Aminoadipic acid [bcK] => Aminoadipic acid [bc]

10957. Exchange of L-CystineExchnage for L-Cysteate (Kidney) (Kidney_EX_Lcyst[bcK]_[bc])
   Cysteic acid [bcK] => Cysteic acid [bc]

10958. Exchange of Homocystine (Kidney) (Kidney_EX_Lhcystin[bcK]_[bc])
   L-Homocystine [bcK] => L-Homocystine [bc]

10959. Exchange of L-Kynurenine (Kidney) (Kidney_EX_Lkynr[bcK]_[bc])
   L-Kynurenine [bcK] => L-Kynurenine [bc]

10960. Exchange of L-Pipecolic Acid (Kidney) (Kidney_EX_Lpipecol[bcK]_[bc])
   L-Pipecolic acid [bcK] => L-Pipecolic acid [bc]

10961. EX_M01111[e] (Kidney) (Kidney_EX_M01111[bcK]_[bc])
   5-L-Gamma-Glutamyl Amino Acid [bcK] => 5-L-Gamma-Glutamyl Amino Acid [bc]

10962. EX_M01966[e] (Kidney) (Kidney_EX_M01966[bcK]_[bc])
   "Alpha-D-Glucose 1,6-bisphosphate" [bcK] => "Alpha-D-Glucose 1,6-bisphosphate" [bc]

10963. EX_M01989[e] (Kidney) (Kidney_EX_M01989[bcK]_[bc])
   Deoxycholic acid glycine conjugate [bcK] => Deoxycholic acid glycine conjugate [bc]

10964. Kidney_EX_M01989(e)_[bc]
   Deoxycholic acid glycine conjugate [bc] => Deoxycholic acid glycine conjugate [extracellular space]

10965. Exchange of N(1)-Acetylspermidine (Kidney) (Kidney_EX_N1aspmd[bcK]_[bc])
   N1-Acetylspermidine [bcK] => N1-Acetylspermidine [bc]

10966. Exchange of N-Acetyl-L-Aspartate (Kidney) (Kidney_EX_Nacasp[bcK]_[bc])
   N-Acetyl-L-aspartic acid [bcK] => N-Acetyl-L-aspartic acid [bc]

10967. Exchange of R TotalExchange of R Total 2 PositionExchange of R Total 3 Position (Kidney) (Kidney_EX_Rtotal[bcK]_[bc])
   R Total [bcK] => R Total [bc]

10968. Exchange of Trans-4-Coumarate (Kidney) (Kidney_EX_T4hcinnm[bcK]_[bc])
   4-Hydroxycinnamic acid [bcK] => 4-Hydroxycinnamic acid [bc]

10969. Exchange of Ammonioacetone (Kidney) (Kidney_EX_aact[bcK]_[bc])
   Aminoacetone [bcK] => Aminoacetone [bc]

10970. Exchange of L-ArabinitolExchange of D-Arabitol (Kidney) (Kidney_EX_abt[bcK]_[bc])
   L-Arabitol [bcK] => L-Arabitol [bc]

10971. Exchange of D-Arabitol (Kidney) (Kidney_EX_abt_D[bcK]_[bc])
   D-Arabitol [bcK] => D-Arabitol [bc]

10972. Exchange of AcetoneExchange of Type Iiia GlycolipidExchange of Type IiiabExchange of AcetylcholineExchange of Sialyl (1, 3) Sialyl (2, 6) Galactosylgloboside (Homo Sapiens)Exchange of Sialyl (2, 3) Sialyl (2, 6) Galactosylgloboside (Homo Sapiens)Exchange of 3', 8'-Ld1Exchange of Disialyl Galactosylgloboside (Homo Sapiens)Exchange of Vi3Neuac-Nlc6CerExchange of N-Acetyl-D-MannosamineExchange of O-AcetylcarnitineExchange of Acetyl-GlycineExchange of Acetyl-LysineExchange of N (2)-Acetyl-L-OrnithineExchange of Acetyl-ThreonineExchange of Acetyl IsoleucineExchange of Acetyl LeucineExchange of Acetyl HomoserineExchange of N-Acetyl-L-GlutamateExchange of N-AcetylgalactosamineExchange of N-AcetylneuraminateExchange of AcetoacetateExchange of AcetateExchange of N-Acetyl-D-GlucosamineExchange of AcetaldehydeExchange of N-Acetyl-Tyrosine (Kidney) (Kidney_EX_ac[bcK]_[bc])
   Acetic acid [bcK] => Acetic acid [bc]

10973. Exchange of Acetoacetate (Kidney) (Kidney_EX_acac[bcK]_[bc])
   Acetoacetic acid [bcK] => Acetoacetic acid [bc]

10974. Exchange of Acetaldehyde (Kidney) (Kidney_EX_acald[bcK]_[bc])
   Acetaldehyde [bcK] => Acetaldehyde [bc]

10975. Exchange of Acetone (Kidney) (Kidney_EX_acetone[bcK]_[bc])
   Acetone [bcK] => Acetone [bc]

10976. Exchange of Type Iiia GlycolipidExchange of Type IiiabExchange of N-Acetylgalactosamine (Kidney) (Kidney_EX_acgal[bcK]_[bc])
   N-Acetylgalactosamine [bcK] => N-Acetylgalactosamine [bc]

10977. Exchange of Type Iiia Glycolipid (Kidney) (Kidney_EX_acgalfucgalacgalfuc12gal14acglcgalgluside_hs[bcK]_[bc])
   Type IIIA Glycolipid [bcK] => Type IIIA Glycolipid [bc]

10978. Exchange of Type Iiiab (Kidney) (Kidney_EX_acgalfucgalacgalfucgalacglcgal14acglcgalgluside_hs[bcK]_[bc])
   Type III Ab Glycan [bcK] => Type III Ab Glycan [bc]

10979. Exchange of N-Acetyl-L-Glutamate (Kidney) (Kidney_EX_acglu[bcK]_[bc])
   N-Acetylglutamic acid [bcK] => N-Acetylglutamic acid [bc]

10980. Exchange of Acetyl-Glycine (Kidney) (Kidney_EX_acgly[bcK]_[bc])
   Acetyl-Glycine [bcK] => Acetyl-Glycine [bc]

10981. Exchange of AcetylcholineExchange of Acetyl Homoserine (Kidney) (Kidney_EX_ach[bcK]_[bc])
   Acetylcholine [bcK] => Acetylcholine [bc]

10982. Exchange of Acetyl Homoserine (Kidney) (Kidney_EX_achom_L[bcK]_[bc])
   Acetylhomoserine [bcK] => Acetylhomoserine [bc]

10983. Exchange of Acetyl Isoleucine (Kidney) (Kidney_EX_acile_L[bcK]_[bc])
   Acetyl Isoleucine [bcK] => Acetyl Isoleucine [bc]

10984. Kidney_EX_acile_L(e)_[bc]
   Acetyl Isoleucine [bc] => Acetyl Isoleucine [extracellular space]

10985. Kidney_EX_acile_L(e)_[u]
   Acetyl Isoleucine [extracellular space] => Acetyl Isoleucine [compartment u]

10986. Exchange of Acetyl Leucine (Kidney) (Kidney_EX_acleu_L[bcK]_[bc])
   N-Acetylleucine [bcK] => N-Acetylleucine [bc]

10987. Exchange of Acetyl-Lysine (Kidney) (Kidney_EX_aclys[bcK]_[bc])
   Acetyl-L-Lysine [bcK] => Acetyl-L-Lysine [bc]

10988. Exchange of N-Acetyl-D-Mannosamine (Kidney) (Kidney_EX_acmana[bcK]_[bc])
   N-Acetylmannosamine [bcK] => N-Acetylmannosamine [bc]

10989. Exchange of Sialyl (1, 3) Sialyl (2, 6) Galactosylgloboside (Homo Sapiens) (Kidney) (Kidney_EX_acn13acngalgbside_hs[bcK]_[bc])
   "Sialyl-(1,3)-Sialyl-(2,6)-Galactosylgloboside" [bcK] => "Sialyl-(1,3)-Sialyl-(2,6)-Galactosylgloboside" [bc]

10990. Kidney_EX_acn13acngalgbside_hs(e)_[bc]
   "Sialyl-(1,3)-Sialyl-(2,6)-Galactosylgloboside" [bc] => "Sialyl-(1,3)-Sialyl-(2,6)-Galactosylgloboside" [extracellular space]

10991. Kidney_EX_acn13acngalgbside_hs(e)_[u]
   "Sialyl-(1,3)-Sialyl-(2,6)-Galactosylgloboside" [extracellular space] => "Sialyl-(1,3)-Sialyl-(2,6)-Galactosylgloboside" [compartment u]

10992. Exchange of Sialyl (2, 3) Sialyl (2, 6) Galactosylgloboside (Homo Sapiens) (Kidney) (Kidney_EX_acn23acngalgbside_hs[bcK]_[bc])
   "Salyl-(2,3)-Sialyl-(2,6)-Galactosylgloboside" [bcK] => "Salyl-(2,3)-Sialyl-(2,6)-Galactosylgloboside" [bc]

10993. Kidney_EX_acn23acngalgbside_hs(e)_[bc]
   "Salyl-(2,3)-Sialyl-(2,6)-Galactosylgloboside" [bc] => "Salyl-(2,3)-Sialyl-(2,6)-Galactosylgloboside" [extracellular space]

10994. Kidney_EX_acn23acngalgbside_hs(e)_[u]
   "Salyl-(2,3)-Sialyl-(2,6)-Galactosylgloboside" [extracellular space] => "Salyl-(2,3)-Sialyl-(2,6)-Galactosylgloboside" [compartment u]

10995. Exchange of 3', 8'-Ld1 (Kidney) (Kidney_EX_acnacngal14acglcgalgluside_hs[bcK]_[bc])
   "3',8'-LD1" [bcK] => "3',8'-LD1" [bc]

10996. Exchange of Disialyl Galactosylgloboside (Homo Sapiens) (Kidney) (Kidney_EX_acnacngalgbside_hs[bcK]_[bc])
   Disialyl-Galactosylgloboside [bcK] => Disialyl-Galactosylgloboside [bc]

10997. Exchange of N-Acetylneuraminate (Kidney) (Kidney_EX_acnam[bcK]_[bc])
   N-Acetylneuraminic acid [bcK] => N-Acetylneuraminic acid [bc]

10998. Exchange of Vi3Neuac-Nlc6Cer (Kidney) (Kidney_EX_acngalacglcgal14acglcgalgluside_hs[bcK]_[bc])
   Vi3Neuac-Nlc6Cer [bcK] => Vi3Neuac-Nlc6Cer [bc]

10999. Exchange of N (2)-Acetyl-L-Ornithine (Kidney) (Kidney_EX_acorn[bcK]_[bc])
   N-Acetylornithine [bcK] => N-Acetylornithine [bc]

11000. Kidney_EX_acorn(e)_[bc]
   N-Acetylornithine [bc] => N-Acetylornithine [extracellular space]

11001. Exchange of N (2)-Acetyl-L-Ornithine (from[e] toblood) (Kidney_EX_acorn(e)_[u])
   N-Acetylornithine [extracellular space] => N-Acetylornithine [compartment u]

11002. Exchange of N (2)-Acetyl-L-Ornithine (from[e] toblood) (Liver_EX_acorn(e)_[bc])
   N-Acetylornithine [extracellular space] <=> N-Acetylornithine [bc]

11003. Diffusion of N(2)-Acetyl-L-Ornithine (BBB) (BBB_ACORN[CSF]upt)
   N-Acetylornithine [bc] => N-Acetylornithine [csf]

11004. Exchange of N (2)-Acetyl-L-Ornithine (from[e] tocerebrospinal fluid) (Brain_EX_acorn(e)_[csf])
   N-Acetylornithine [extracellular space] <=> N-Acetylornithine [csf]

11005. Diffusion of N(2)-Acetyl-L-Ornithine (BBB) (BBB_ACORN[CSF]exp)
   N-Acetylornithine [csf] => N-Acetylornithine [bc]

11006. Exchange of O-Acetylcarnitine (Kidney) (Kidney_EX_acrn[bcK]_[bc])
   L-Acetylcarnitine [bcK] => L-Acetylcarnitine [bc]

11007. Exchange of Acetyl-Threonine (Kidney) (Kidney_EX_acthr_L[bcK]_[bc])
   Acetyl-Threonine [bcK] => Acetyl-Threonine [bc]

11008. Exchange of N-Acetyl-Tyrosine (Kidney) (Kidney_EX_actyr[bcK]_[bc])
   N-Acetyl-Tyrosine [bcK] => N-Acetyl-Tyrosine [bc]

11009. Kidney_EX_actyr(e)_[bc]
   N-Acetyl-Tyrosine [bc] => N-Acetyl-Tyrosine [extracellular space]

11010. Kidney_EX_actyr(e)_[u]
   N-Acetyl-Tyrosine [extracellular space] => N-Acetyl-Tyrosine [compartment u]

11011. Exchange of Adenine (Kidney) (Kidney_EX_ade[bcK]_[bc])
   Adenine [bcK] => Adenine [bc]

11012. Exchange of Adenosine (Kidney) (Kidney_EX_adn[bcK]_[bc])
   Adenosine [bcK] => Adenosine [bc]

11013. Exchange of Adipic Acid (Kidney) (Kidney_EX_adpac[bcK]_[bc])
   Adipic acid [bcK] => Adipic acid [bc]

11014. Exchange of 2-Hydroxyadipic Acid (Kidney) (Kidney_EX_adpoh[bcK]_[bc])
   2-Hydroxyadipic Acid [bcK] => 2-Hydroxyadipic Acid [bc]

11015. Exchange of Adrenic AcidExchange of Adrenaline (Kidney) (Kidney_EX_adrn[bcK]_[bc])
   Adrenic acid [bcK] => Adrenic acid [bc]

11016. Kidney_EX_adrn(e)_[bc]
   Adrenic acid [bc] => Adrenic acid [extracellular space]

11017. Kidney_EX_adrn(e)_[u]
   Adrenic acid [extracellular space] => Adrenic acid [compartment u]

11018. Exchange of Adrenic Acid (from[e] toblood) (Liver_EX_adrn(e)_[bc])
   Adrenic acid [extracellular space] <=> Adrenic acid [bc]

11019. Exchange of Adrenic Acid (from[e] toblood) (Muscle_EX_adrn(e)_[bc])
   Adrenic acid [extracellular space] <=> Adrenic acid [bc]

11020. Exchange of Adrenic Acid (from[e] toblood) (Skin_EX_adrn(e)_[bc])
   Adrenic acid [extracellular space] <=> Adrenic acid [bc]

11021. Exchange of Adrenic Acid (from[e] toblood) (Adipocytes_EX_adrn(e)_[bc])
   Adrenic acid [extracellular space] <=> Adrenic acid [bc]

11022. Exchange of Adrenic Acid (from[e] toblood) (Heart_EX_adrn(e)_[bc])
   Adrenic acid [extracellular space] <=> Adrenic acid [bc]

11023. Colon_EX_adrn(e)_[bc]
   Adrenic acid [bc] => Adrenic acid [extracellular space]

11024. Exchange of Adrenaline (Kidney) (Kidney_EX_adrnl[bcK]_[bc])
   Epinephrine [bcK] => Epinephrine [bc]

11025. Exchange of Agmatinium (Kidney) (Kidney_EX_agm[bcK]_[bc])
   Agmatine [bcK] => Agmatine [bc]

11026. Exchange of S-Adenosyl-L-Homocysteine (Kidney) (Kidney_EX_ahcys[bcK]_[bc])
   S-Adenosylhomocysteine [bcK] => S-Adenosylhomocysteine [bc]

11027. Exchange of 5-Amino-1- (5-Phospho-D-Ribosyl)Imidazole-4-Carboxamide (Kidney) (Kidney_EX_aicar[bcK]_[bc])
   AICAR [bcK] => AICAR [bc]

11028. Exchange of 1-Alkyl 2-Lysoglycerol 3-Phosphocholine (Kidney) (Kidney_EX_ak2lgchol_hs[bcK]_[bc])
   LysoPC(O-18:0) [bcK] => LysoPC(O-18:0) [bc]

11029. Exchange of 2-Oxoglutarate (Kidney) (Kidney_EX_akg[bcK]_[bc])
   Oxoglutaric acid [bcK] => Oxoglutaric acid [bc]

11030. Exchange of Beta-Alanine (Kidney) (Kidney_EX_ala_B[bcK]_[bc])
   beta-Alanine [bcK] => beta-Alanine [bc]

11031. Exchange of D-Alanine (Kidney) (Kidney_EX_ala_D[bcK]_[bc])
   D-Alanine [bcK] => D-Alanine [bc]

11032. Exchange of L-Alanine (Kidney) (Kidney_EX_ala_L[bcK]_[bc])
   L-Alanine [bcK] => L-Alanine [bc]

11033. Exchange of Aldosterone (Kidney) (Kidney_EX_aldstrn[bcK]_[bc])
   Aldosterone [bcK] => Aldosterone [bc]

11034. Exchange of Allantoin (Kidney) (Kidney_EX_alltn[bcK]_[bc])
   Allantoin [bcK] => Allantoin [bc]

11035. Exchange of S-Adenosyl-L-MethionineExchange of S-Adenosylmethioninamine (Kidney) (Kidney_EX_amet[bcK]_[bc])
   S-Adenosylmethionine [bcK] => S-Adenosylmethionine [bc]

11036. Exchange of S-Adenosylmethioninamine (Kidney) (Kidney_EX_ametam[bcK]_[bc])
   S-Adenosylmethioninamine [bcK] => S-Adenosylmethioninamine [bc]

11037. Exchange of 19-Hydroxyandrost-4-Ene-3, 17-Dione (Kidney) (Kidney_EX_and19one[bcK]_[bc])
   "19-Hydroxyandrost-4-Ene-3,17-Dione" [bcK] => "19-Hydroxyandrost-4-Ene-3,17-Dione" [bc]

11038. Exchange of 5Alpha-Androstane-3, 17-Dione (Kidney) (Kidney_EX_andrstandn[bcK]_[bc])
   Androstanedione [bcK] => Androstanedione [bc]

11039. Exchange of Androst-4-Ene-3, 17-Dione (Kidney) (Kidney_EX_andrstndn[bcK]_[bc])
   Androstenedione [bcK] => Androstenedione [bc]

11040. Exchange of AndrosteroneExchange of Androsterone Glucuronide (Kidney) (Kidney_EX_andrstrn[bcK]_[bc])
   Androsterone [bcK] => Androsterone [bc]

11041. Exchange of Androsterone Glucuronide (Kidney) (Kidney_EX_andrstrnglc[bcK]_[bc])
   Androsterone glucuronide [bcK] => Androsterone glucuronide [bc]

11042. Exchange of Anthranilate (Kidney) (Kidney_EX_anth[bcK]_[bc])
   2-Aminobenzoic acid [bcK] => 2-Aminobenzoic acid [bc]

11043. Exchange of Antipyrene (Kidney) (Kidney_EX_antipyrene[bcK]_[bc])
   Antipyrine [bcK] => Antipyrine [bc]

11044. Kidney_EX_antipyrene(e)_[bc]
   Antipyrine [bc] => Antipyrine [extracellular space]

11045. Kidney_EX_antipyrene(e)_[u]
   Antipyrine [extracellular space] => Antipyrine [compartment u]

11046. Exchange of Alpha-Pinene-Oxide (Kidney) (Kidney_EX_apnnox[bcK]_[bc])
   Alpha-Pinene-oxide [bcK] => Alpha-Pinene-oxide [bc]

11047. Kidney_EX_apnnox(e)_[bc]
   Alpha-Pinene-oxide [bc] => Alpha-Pinene-oxide [extracellular space]

11048. Exchange of Alpha-Pinene-Oxide (from[e] toblood) (Kidney_EX_apnnox(e)_[u])
   Alpha-Pinene-oxide [extracellular space] => Alpha-Pinene-oxide [compartment u]

11049. Exchange of Alpha-Pinene-Oxide (from[e] toblood) (Liver_EX_apnnox(e)_[bc])
   Alpha-Pinene-oxide [extracellular space] <=> Alpha-Pinene-oxide [bc]

11050. Exchange of (+)-Alpha-Pinene (Kidney) (Kidney_EX_appnn[bcK]_[bc])
   (+)-a-Pinene [bcK] => (+)-a-Pinene [bc]

11051. Kidney_EX_appnn(e)_[bc]
   (+)-a-Pinene [bc] => (+)-a-Pinene [extracellular space]

11052. Kidney_EX_appnn(e)_[u]
   (+)-a-Pinene [extracellular space] => (+)-a-Pinene [compartment u]

11053. Exchange of 20Alpha-Hydroxyprogesterone (Kidney) (Kidney_EX_aprgstrn[bcK]_[bc])
   20a-Dihydroprogesterone [bcK] => 20a-Dihydroprogesterone [bc]

11054. Exchange of L-Arabinose (Kidney) (Kidney_EX_arab_L[bcK]_[bc])
   L-Arabinose [bcK] => L-Arabinose [bc]

11055. Exchange of ArachidateExchange of Nc20:4Exchange of Arachidyl Coenzyme AExchange of O-Arachidonoyl Ethanolamine (Kidney) (Kidney_EX_arach[bcK]_[bc])
   Arachidic acid [bcK] => Arachidic acid [bc]

11056. Exchange of Nc20:4 (Kidney) (Kidney_EX_arachd[bcK]_[bc])
   Arachidonic acid [bcK] => Arachidonic acid [bc]

11057. Exchange of O-Arachidonoyl Ethanolamine (Kidney) (Kidney_EX_aracheth[bcK]_[bc])
   O-Arachidonoyl Ethanolamine [bcK] => O-Arachidonoyl Ethanolamine [bc]

11058. Exchange of D-Arginine (Kidney) (Kidney_EX_arg_D[bcK]_[bc])
   D-Arginine [bcK] => D-Arginine [bc]

11059. Kidney_EX_arg_D(e)_[bc]
   D-Arginine [bc] => D-Arginine [extracellular space]

11060. Kidney_EX_arg_D(e)_[u]
   D-Arginine [extracellular space] => D-Arginine [compartment u]

11061. Exchange of D-Arginine (from[e] toblood) (Liver_EX_arg_D(e)_[bc])
   D-Arginine [extracellular space] <=> D-Arginine [bc]

11062. Exchange of L-Arginine (Kidney) (Kidney_EX_arg_L[bcK]_[bc])
   L-Arginine [bcK] => L-Arginine [bc]

11063. Exchange of L-Arginosuccinic Acid (Kidney) (Kidney_EX_argsuc[bcK]_[bc])
   Argininosuccinic acid [bcK] => Argininosuccinic acid [bc]

11064. Exchange of L-Asparagine (Kidney) (Kidney_EX_asn_L[bcK]_[bc])
   L-Asparagine [bcK] => L-Asparagine [bc]

11065. Exchange of D-Aspartate (Kidney) (Kidney_EX_asp_D[bcK]_[bc])
   D-Aspartate [bcK] => D-Aspartate [bc]

11066. Exchange of L-Aspartate (Kidney) (Kidney_EX_asp_L[bcK]_[bc])
   L-Aspartic acid [bcK] => L-Aspartic acid [bc]

11067. Exchange of Alpha-Tocopherol (Kidney) (Kidney_EX_avite1[bcK]_[bc])
   Alpha-Tocopherol [bcK] => Alpha-Tocopherol [bc]

11068. Exchange of Hippurate (Benzoylglycinate) (Kidney) (Kidney_EX_bgly[bcK]_[bc])
   Hippuric acid [bcK] => Hippuric acid [bc]

11069. Kidney_EX_bgly(e)_[bc]
   Hippuric acid [bc] => Hippuric acid [extracellular space]

11070. Exchange of Hippurate (Benzoylglycinate) (from[e] toblood) (Kidney_EX_bgly(e)_[u])
   Hippuric acid [extracellular space] => Hippuric acid [compartment u]

11071. Transport of Hippurate (Benzoylglycine), ExtracellularHippurate (Benzoylglycinate) FormationIntracellular Transport for Benzoyl-Glycine (BBB) (BBB_BGLY[CSF]upt)
   Hippuric acid [bc] => Hippuric acid [csf]

11072. Transport of Hippurate (Benzoylglycine), ExtracellularHippurate (Benzoylglycinate) FormationIntracellular Transport for Benzoyl-Glycine (BBB) (BBB_BGLY[CSF]exp)
   Hippuric acid [csf] => Hippuric acid [bc]

11073. Transport of (R)-3-Hydroxybutanoate  via H+ Symport (Kidney) (Kidney_EX_bhb[bcK]_[bc])
   (R)-3-Hydroxybutyric acid [bcK] => (R)-3-Hydroxybutyric acid [bc]

11074. Exchange of Bilirubin Beta-Diglucuronide (Kidney) (Kidney_EX_bildglcur[bcK]_[bc])
   Bilirubin diglucuronide [bcK] => Bilirubin diglucuronide [bc]

11075. Exchange of Blirubin Mono-Glucuronide (Kidney) (Kidney_EX_bilglcur[bcK]_[bc])
   Mono(Glucosyluronic Acid)Bilirubin [bcK] => Mono(Glucosyluronic Acid)Bilirubin [bc]

11076. Exchange of Biliverdin (Kidney) (Kidney_EX_biliverd[bcK]_[bc])
   Biliverdin [bcK] => Biliverdin [bc]

11077. Exchange of Biotin (Kidney) (Kidney_EX_btn[bcK]_[bc])
   Biotin [bcK] => Biotin [bc]

11078. Exchange of Butyrate (N-C4:0) (Kidney) (Kidney_EX_but[bcK]_[bc])
   Butyric acid [bcK] => Butyric acid [bc]

11079. Benzoic Acid Exchange (Kidney) (Kidney_EX_bz[bcK]_[bc])
   Benzoic acid [bcK] => Benzoic acid [bc]

11080. Kidney_EX_bz(e)_[bc]
   Benzoic acid [bc] => Benzoic acid [extracellular space]

11081. Benzoic Acid Exchange (from[e] toblood) (Kidney_EX_bz(e)_[u])
   Benzoic acid [extracellular space] => Benzoic acid [compartment u]

11082. Benzoic Acid Exchange (from[e] toblood) (Liver_EX_bz(e)_[bc])
   Benzoic acid [extracellular space] <=> Benzoic acid [bc]

11083. Benzoic Acid Exchange (from[e] toblood) (Spleen_EX_bz(e)_[bc])
   Benzoic acid [extracellular space] <=> Benzoic acid [bc]

11084. Benzoate Transport (Diffusion)Benzene Transporter, Endoplasmic ReticulumBenzoyl Coenzyme A FormationIntracellular Transport of Benzoate (BBB) (BBB_BZ[CSF]upt)
   Benzoic acid [bc] => Benzoic acid [csf]

11085. Benzoic Acid Exchange (from[e] tocerebrospinal fluid) (Brain_EX_bz(e)_[csf])
   Benzoic acid [extracellular space] <=> Benzoic acid [csf]

11086. Benzoate Transport (Diffusion)Benzene Transporter, Endoplasmic ReticulumBenzoyl Coenzyme A FormationIntracellular Transport of Benzoate (BBB) (BBB_BZ[CSF]exp)
   Benzoic acid [csf] => Benzoic acid [bc]

11087. Benzoic Acid Exchange (from[e] toblood) (Lung_EX_bz(e)_[bc])
   Benzoic acid [extracellular space] <=> Benzoic acid [bc]

11088. Benzoic Acid Exchange (from[e] toblood) (Muscle_EX_bz(e)_[bc])
   Benzoic acid [extracellular space] <=> Benzoic acid [bc]

11089. Benzoic Acid Exchange (from[e] toblood) (Skin_EX_bz(e)_[bc])
   Benzoic acid [extracellular space] <=> Benzoic acid [bc]

11090. Benzoic Acid Exchange (from[e] toblood) (Adipocytes_EX_bz(e)_[bc])
   Benzoic acid [extracellular space] <=> Benzoic acid [bc]

11091. Benzoic Acid Exchange (from[e] toblood) (Heart_EX_bz(e)_[bc])
   Benzoic acid [extracellular space] <=> Benzoic acid [bc]

11092. Benzoic Acid Exchange (from[e] toblood) (Agland_EX_bz(e)_[bc])
   Benzoic acid [extracellular space] <=> Benzoic acid [bc]

11093. Benzoic Acid Exchange (from[e] toblood) (Urinarybladder_EX_bz(e)_[bc])
   Benzoic acid [extracellular space] <=> Benzoic acid [bc]

11094. Benzoic Acid Exchange (from[e] toblood) (Thyroidgland_EX_bz(e)_[bc])
   Benzoic acid [extracellular space] <=> Benzoic acid [bc]

11095. Benzoic Acid Exchange (from[e] toblood) (Pthyroidgland_EX_bz(e)_[bc])
   Benzoic acid [extracellular space] <=> Benzoic acid [bc]

11096. Benzoic Acid Exchange (from[e] toblood) (Stomach_EX_bz(e)_[bc])
   Benzoic acid [extracellular space] <=> Benzoic acid [bc]

11097. Benzoic Acid Exchange (from[e] toblood) (Ovary_EX_bz(e)_[bc])
   Benzoic acid [extracellular space] <=> Benzoic acid [bc]

11098. Benzoic Acid Exchange (from[e] toblood) (Uterus_EX_bz(e)_[bc])
   Benzoic acid [extracellular space] <=> Benzoic acid [bc]

11099. Benzoic Acid Exchange (from[e] toblood) (Breast_EX_bz(e)_[bc])
   Benzoic acid [extracellular space] <=> Benzoic acid [bc]

11100. Benzoic Acid Exchange (from[e] toblood) (Cervix_EX_bz(e)_[bc])
   Benzoic acid [extracellular space] <=> Benzoic acid [bc]

11101. Exchange of Decanoyl Carnitine (Kidney) (Kidney_EX_c10crn[bcK]_[bc])
   Decanoylcarnitine [bcK] => Decanoylcarnitine [bc]

11102. Exchange of Dodecanedioyl Carnitine (Kidney) (Kidney_EX_c12dc[bcK]_[bc])
   Dodecanedioyl Carnitine [bcK] => Dodecanedioyl Carnitine [bc]

11103. Exchange of Hexadecanedioic Acid Mono-L-Carnitine Ester (Kidney) (Kidney_EX_c16dc[bcK]_[bc])
   Hexadecanedioic Acid Mono-L-Carnitine Ester [bcK] => Hexadecanedioic Acid Mono-L-Carnitine Ester [bc]

11104. Exchange of Malonyl Carnitine (Kidney) (Kidney_EX_c3dc[bcK]_[bc])
   Malonyl Carnitine [bcK] => Malonyl Carnitine [bc]

11105. Exchange of Butyryl Carnitine (Kidney) (Kidney_EX_c4crn[bcK]_[bc])
   Butyrylcarnitine [bcK] => Butyrylcarnitine [bc]

11106. Exchange of Succinyl Carnitine (Kidney) (Kidney_EX_c4dc[bcK]_[bc])
   Succinyl Carnitine [bcK] => Succinyl Carnitine [bc]

11107. Exchange of Tiglyl Carnitine (Kidney) (Kidney_EX_c51crn[bcK]_[bc])
   Tiglyl Carnitine [bcK] => Tiglyl Carnitine [bc]

11108. Exchange of Glutaryl Carnitine (Kidney) (Kidney_EX_c5dc[bcK]_[bc])
   Glutaryl Carnitine [bcK] => Glutaryl Carnitine [bc]

11109. Exchange of Hexanoyl Carnitine (Kidney) (Kidney_EX_c6crn[bcK]_[bc])
   Hexanoyl Carnitine [bcK] => Hexanoyl Carnitine [bc]

11110. Exchange of Adipoyl Carnitine (Kidney) (Kidney_EX_c6dc[bcK]_[bc])
   Adipoyl Carnitine [bcK] => Adipoyl Carnitine [bc]

11111. Exchange of Octanoyl Carnitine (Kidney) (Kidney_EX_c8crn[bcK]_[bc])
   L-Octanoylcarnitine [bcK] => L-Octanoylcarnitine [bc]

11112. Exchange of Suberyl Carnitine (Kidney) (Kidney_EX_c8dc[bcK]_[bc])
   Suberyl Carnitine [bcK] => Suberyl Carnitine [bc]

11113. EX_ca24g(e) (Kidney) (Kidney_EX_ca24g[bcK]_[bc])
   "Cholic acid-24glucuronide, CA-24G" [bcK] => "Cholic acid-24glucuronide, CA-24G" [bc]

11114. EX_ca3s(e) (Kidney) (Kidney_EX_ca3s[bcK]_[bc])
   Cholic acid 3-sulfate [bcK] => Cholic acid 3-sulfate [bc]

11115. Kidney_EX_ca3s(e)_[bc]
   Cholic acid 3-sulfate [bc] => Cholic acid 3-sulfate [extracellular space]

11116. Kidney_EX_ca3s(e)_[u]
   Cholic acid 3-sulfate [extracellular space] => Cholic acid 3-sulfate [compartment u]

11117. Colon_EX_ca3s(e)_[bc]
   Cholic acid 3-sulfate [bc] => Cholic acid 3-sulfate [extracellular space]

11118. Liver_EX_ca3s(e)_[bc]
   Cholic acid 3-sulfate [extracellular space] <=> Cholic acid 3-sulfate [bc]

11119. Pancreas_EX_ca3s(e)_[bc]
   Cholic acid 3-sulfate [bc] => Cholic acid 3-sulfate [extracellular space]

11120. Exchange of N-Carbamoyl-Beta-Alaninate (Kidney) (Kidney_EX_cala[bcK]_[bc])
   Ureidopropionic acid [bcK] => Ureidopropionic acid [bc]

11121. Exchange of CAMP (Kidney) (Kidney_EX_camp[bcK]_[bc])
   Cyclic AMP [bcK] => Cyclic AMP [bc]

11122. EX_caproic[e] (Kidney) (Kidney_EX_caproic[bcK]_[bc])
   Caproate (6:0) [bcK] => Caproate (6:0) [bc]

11123. Exchange of Carnosine (Kidney) (Kidney_EX_carn[bcK]_[bc])
   Carnosine [bcK] => Carnosine [bc]

11124. Exchange of Beta-Carotene (Kidney) (Kidney_EX_caro[bcK]_[bc])
   B-Carotene [bcK] => B-Carotene [bc]

11125. Kidney_EX_caro(e)_[bc]
   B-Carotene [bc] => B-Carotene [extracellular space]

11126. Kidney_EX_caro(e)_[u]
   B-Carotene [extracellular space] => B-Carotene [compartment u]

11127. Exchange of Beta-Carotene (from[e] toblood) (Liver_EX_caro(e)_[bc])
   B-Carotene [extracellular space] <=> B-Carotene [bc]

11128. Exchange of Beta-Carotene (frombloodto[e] (Gall_EX_caro(e)_[bc])
   B-Carotene [bc] => B-Carotene [extracellular space]

11129. Exchange of Beta-Carotene (frombloodto[e] (Pancreas_EX_caro(e)_[bc])
   B-Carotene [bc] => B-Carotene [extracellular space]

11130. Exchange of Beta-Carotene (from[e] toblood) (Lung_EX_caro(e)_[bc])
   B-Carotene [extracellular space] <=> B-Carotene [bc]

11131. Exchange of Beta-Carotene (from[e] toblood) (Retina_EX_caro(e)_[bc])
   B-Carotene [extracellular space] <=> B-Carotene [bc]

11132. Exchange of Beta-Carotene (from[e] toblood) (Urinarybladder_EX_caro(e)_[bc])
   B-Carotene [extracellular space] <=> B-Carotene [bc]

11133. Exchange of Beta-Carotene (from[e] toblood) (Thyroidgland_EX_caro(e)_[bc])
   B-Carotene [extracellular space] <=> B-Carotene [bc]

11134. Exchange of Beta-Carotene (from[e] toblood) (Stomach_EX_caro(e)_[bc])
   B-Carotene [extracellular space] <=> B-Carotene [bc]

11135. Exchange of Beta-Carotene (from[e] toblood) (Bcells_EX_caro(e)_[bc])
   B-Carotene [extracellular space] <=> B-Carotene [bc]

11136. Exchange of Beta-Carotene (from[e] toblood) (Nkcells_EX_caro(e)_[bc])
   B-Carotene [extracellular space] <=> B-Carotene [bc]

11137. Exchange of N-Carbamoyl-L-Aspartate (Kidney) (Kidney_EX_cbasp[bcK]_[bc])
   Ureidosuccinic acid [bcK] => Ureidosuccinic acid [bc]

11138. EX_cdca24g(e) (Kidney) (Kidney_EX_cdca24g[bcK]_[bc])
   "Chenodeoxycholic acid-24glucuronide, CDCA-24G" [bcK] => "Chenodeoxycholic acid-24glucuronide, CDCA-24G" [bc]

11139. EX_cdca3g(e) (Kidney) (Kidney_EX_cdca3g[bcK]_[bc])
   "Chenodeoxycholic acid-3glucuronide, CDCA-3G" [bcK] => "Chenodeoxycholic acid-3glucuronide, CDCA-3G" [bc]

11140. Exchange of Cysteinyl-Glycine (Kidney) (Kidney_EX_cgly[bcK]_[bc])
   Cysteinylglycine [bcK] => Cysteinylglycine [bc]

11141. Exchange of CholineExchange of CholateExchange of Choline Phosphate (Kidney) (Kidney_EX_chol[bcK]_[bc])
   Choline [bcK] => Choline [bc]

11142. Exchange of Cholate (Kidney) (Kidney_EX_cholate[bcK]_[bc])
   Cholic acid [bcK] => Cholic acid [bc]

11143. Exchange of CholesterolExchange of Cholesterol Sulfate (Kidney) (Kidney_EX_chsterol[bcK]_[bc])
   Cholesterol [bcK] => Cholesterol [bc]

11144. Exchange of Cholesterol Sulfate (Kidney) (Kidney_EX_chsterols[bcK]_[bc])
   Cholesterol sulfate [bcK] => Cholesterol sulfate [bc]

11145. Exchange of L-CitrullineExchange of Citrate (Kidney) (Kidney_EX_cit[bcK]_[bc])
   Citric acid [bcK] => Citric acid [bc]

11146. Exchange of L-Citrulline (Kidney) (Kidney_EX_citr_L[bcK]_[bc])
   Citrulline [bcK] => Citrulline [bc]

11147. Exchange of Clupanodonic Acid (Docosapentaenoic (N-3)) (Kidney) (Kidney_EX_clpnd[bcK]_[bc])
   Docosapentaenoic acid [bcK] => Docosapentaenoic acid [bc]

11148. Kidney_EX_clpnd(e)_[bc]
   Docosapentaenoic acid [bc] => Docosapentaenoic acid [extracellular space]

11149. Kidney_EX_clpnd(e)_[u]
   Docosapentaenoic acid [extracellular space] => Docosapentaenoic acid [compartment u]

11150. Exchange of Clupanodonic Acid (Docosapentaenoic (N-3)) (from[e] toblood) (Liver_EX_clpnd(e)_[bc])
   Docosapentaenoic acid [extracellular space] <=> Docosapentaenoic acid [bc]

11151. Exchange of Clupanodonic Acid (Docosapentaenoic (N-3)) (from[e] toblood) (Adipocytes_EX_clpnd(e)_[bc])
   Docosapentaenoic acid [extracellular space] <=> Docosapentaenoic acid [bc]

11152. Exchange of Clupanodonic Acid (Docosapentaenoic (N-3)) (from[e] toblood) (Heart_EX_clpnd(e)_[bc])
   Docosapentaenoic acid [extracellular space] <=> Docosapentaenoic acid [bc]

11153. Exchange of Carbon MonoxideExchange of Coenzyme AExchange of CortisoneExchange of Core 4 (Mucin O-Glycan)Exchange of Core 5 (Mucin O-Glycan)Exchange of Core 7 (Mucin O-Glycan)Exchange of Core 8 (Mucin O-Glycan)Exchange of Carbon DioxideExchange of CocaineEX_coprost(e) (Kidney) (Kidney_EX_co[bcK]_[bc])
   Carbon monoxide [bcK] => Carbon monoxide [bc]

11154. Exchange of Carbon Dioxide (Kidney) (Kidney_EX_co2[bcK]_[bc])
   CO2 [bcK] => CO2 [bc]

11155. Exchange of Cocaine (Kidney) (Kidney_EX_coke[bcK]_[bc])
   Cocaine [bcK] => Cocaine [bc]

11156. Kidney_EX_coke(e)_[bc]
   Cocaine [bc] => Cocaine [extracellular space]

11157. Kidney_EX_coke(e)_[u]
   Cocaine [extracellular space] => Cocaine [compartment u]

11158. Exchange of Cocaine (from[e] toblood) (Liver_EX_coke(e)_[bc])
   Cocaine [extracellular space] <=> Cocaine [bc]

11159. Exchange of Cocaine (frombloodto[e] (Pancreas_EX_coke(e)_[bc])
   Cocaine [bc] => Cocaine [extracellular space]

11160. Exchange of Cocaine (from[e] toblood) (Spleen_EX_coke(e)_[bc])
   Cocaine [extracellular space] <=> Cocaine [bc]

11161. Exchange of Cocaine (from[e] toblood) (Lung_EX_coke(e)_[bc])
   Cocaine [extracellular space] <=> Cocaine [bc]

11162. Exchange of Cocaine (from[e] toblood) (Muscle_EX_coke(e)_[bc])
   Cocaine [extracellular space] <=> Cocaine [bc]

11163. Exchange of Cocaine (from[e] toblood) (Skin_EX_coke(e)_[bc])
   Cocaine [extracellular space] <=> Cocaine [bc]

11164. Exchange of Cocaine (from[e] toblood) (Adipocytes_EX_coke(e)_[bc])
   Cocaine [extracellular space] <=> Cocaine [bc]

11165. Exchange of Cocaine (from[e] toblood) (Heart_EX_coke(e)_[bc])
   Cocaine [extracellular space] <=> Cocaine [bc]

11166. Exchange of Cocaine (from[e] toblood) (Agland_EX_coke(e)_[bc])
   Cocaine [extracellular space] <=> Cocaine [bc]

11167. Exchange of Cocaine (from[e] toblood) (Urinarybladder_EX_coke(e)_[bc])
   Cocaine [extracellular space] <=> Cocaine [bc]

11168. Exchange of Cocaine (from[e] toblood) (Thyroidgland_EX_coke(e)_[bc])
   Cocaine [extracellular space] <=> Cocaine [bc]

11169. Exchange of Cocaine (from[e] toblood) (Pthyroidgland_EX_coke(e)_[bc])
   Cocaine [extracellular space] <=> Cocaine [bc]

11170. Exchange of Cocaine (from[e] toblood) (Stomach_EX_coke(e)_[bc])
   Cocaine [extracellular space] <=> Cocaine [bc]

11171. Exchange of Cocaine (from[e] toblood) (Ovary_EX_coke(e)_[bc])
   Cocaine [extracellular space] <=> Cocaine [bc]

11172. Exchange of Cocaine (from[e] toblood) (Uterus_EX_coke(e)_[bc])
   Cocaine [extracellular space] <=> Cocaine [bc]

11173. Exchange of Cocaine (from[e] toblood) (Breast_EX_coke(e)_[bc])
   Cocaine [extracellular space] <=> Cocaine [bc]